Rhodobacter sphaeroides 265 (YiannisVasilas/Project): Galactose metabolism
Organism: Cereibacter sphaeroides
5 reactions and 19 genes.
The model file names no subsystems; reactions are grouped by the subsystem or pathway that their identifiers have in BiGG, VMH, KEGG or MetaCyc, so a group may be only a fragment of its pathway.

reaction | equation | compartment | EC | gene rule | PMID
UDP-galactose 4-epimerase | UDP-glucose ⇌ UDP-D-galactose | cytosol | 5.1.3.2 | 101_5 or 113_140 or 45_33 or 111_156 or 113_131 or 113_71 or 6_9 or 6_10 or 126_12 or 71_27 or 69_29 or 71_26 or 73_44 | -
not defined | H2O + Sucrose ⇌ D-Glucose + D-Fructose | cytosol | 3.2.1.20 | 118_28 or 127_138 or 107_119 | -
ATP:D-galactose 1-phosphotransferase | ATP + D-Galactose ⇌ ADP + alpha-D-Galactose 1-phosphate | cytosol | 2.7.1.6 | - | -
UTP:alpha-D-galactose-1-phosphate uridylyltransferase | UTP + alpha-D-Galactose 1-phosphate → Diphosphate + UDP-D-galactose | cytosol | 2.7.7.10 | - | -
gluconate/galactonate dehydratase | D-galactonate → H2O + 2-Dehydro-3-deoxy-D-galactonate | cytosol | 4.2.1.140 | 113_62 or 113_10 or 113_61 | -